One subsystem of B_producta (DriesClose/Validation-PaRMMoSaHN), a genome-scale metabolic model of an organism or community that the file does not name: 8 reactions and 9 genes.

1. L-phenylalanine ammonia-lyase (trans-cinnamate-forming), EC 4.3.1.23, 4.3.1.25
   L-Phenylalanine => NH3 + (E)-Cinnamate  (cytosol)
   Genes: OCPOBL_01410 or OCPOBL_11420 or OCPOBL_11455 or OCPOBL_11550 or OCPOBL_14640 or OCPOBL_25810
   KEGG R00697; MetaNetX MNXR106649

2. trans-Cinnamate:CoA ligase (AMP-forming), EC 6.2.1.12
   ATP + CoA + (E)-Cinnamate => PPi + H+ + AMP + Cinnamoyl-CoA  (cytosol)
   Genes: OCPOBL_00465 or OCPOBL_19090 or OCPOBL_28280
   KEGG R02255; MetaNetX MNXR107411

3. L-tyrosine ammonia-lyase (trans-p-hydroxycinnamate-forming), EC 4.3.1.23, 4.3.1.25
   L-Tyrosine => NH3 + 4-Coumarate  (cytosol)
   Genes: OCPOBL_01410 or OCPOBL_11420 or OCPOBL_11455 or OCPOBL_11550 or OCPOBL_14640 or OCPOBL_25810
   KEGG R00737; MetaNetX MNXR106661

4. 4-Coumarate:CoA ligase (AMP-forming), EC 6.2.1.12
   ATP + CoA + 4-Coumarate => PPi + H+ + AMP + 4-Coumaroyl-CoA  (cytosol)
   Genes: OCPOBL_00465 or OCPOBL_19090 or OCPOBL_28280
   KEGG R01616; MetaNetX MNXR94998

5. Caffeate:CoA ligase (AMP-forming), EC 6.2.1.12
   ATP + CoA + Caffeate => PPi + H+ + AMP + Caffeoyl-CoA  (cytosol)
   Genes: OCPOBL_00465 or OCPOBL_19090 or OCPOBL_28280
   KEGG R01943; MetaNetX MNXR96446

6. Ferulate:CoA ligase (AMP-forming), EC 6.2.1.34
   ATP + CoA + Ferulate => PPi + H+ + AMP + Feruloyl-CoA  (cytosol)
   Genes: OCPOBL_00465 or OCPOBL_19090 or OCPOBL_28280
   KEGG R02194; MetaNetX MNXR99582

7. Sinapate:CoA ligase (AMP-forming), EC 6.2.1.12
   ATP + CoA + Sinapate => PPi + H+ + AMP + Sinapoyl-CoA  (cytosol)
   Genes: OCPOBL_00465 or OCPOBL_19090 or OCPOBL_28280
   KEGG R02221; MetaNetX MNXR107386

8. 4-coumarate:CoA ligase (AMP-forming), EC 6.2.1.12
   ATP + CoA + 5-Hydroxyferulate => PPi + AMP + 5-Hydroxyferuloyl-CoA  (cytosol)
   Genes: OCPOBL_00465 or OCPOBL_19090 or OCPOBL_28280
   KEGG R06583; MetaNetX MNXR110369

Subsystem: naringenin biosynthesis (engineered)